One subsystem of AGORA2 Salmonella enterica subsp enterica serovar Agona str 12 A 06, a genome-scale metabolic model of Salmonella enterica subsp enterica serovar Agona str 12 A 06, version 2.01: 35 reactions and 39 genes.

reaction | equation | compartment | EC | gene rule | PMID
acyl-CoA dehydrogenase (Isobutiryl-CoA) | 2 isobutyryl-CoA(4-) + O2 => 2 2-Methylprop-2-enoyl-CoA + 2 Water | cytosol | 1.3.8.1 | SA12_RS20645 | -
(2S)-alpha-Leucine 2,3-aminomutase | L-leucine <=> (3R)-beta-Leucine | cytosol | - | SA12_RS01085 | -
dihydroxy-acid dehydratase (2,3-dihydroxy-3-methylbutanoate) | (R)-2,3-Dihydroxy-3-methylbutanoate => 3-methyl-2-oxobutanoate + Water | cytosol | 4.2.1.9 | 1265612.3.4143.peg | -
3-methyl-2-oxobutanoate synthase | 3-Carboxy-3-hydroxy-4-methylpentanoate + Coenzyme A + proton <=> 3-methyl-2-oxobutanoate + Acetyl-CoA + Water | cytosol | 2.3.3.13, 4.1.3.12 | 1265612.3.1140.peg | -
Valine Transaminase | 2-Oxoglutarate + L-valine <=> 3-methyl-2-oxobutanoate + L-glutamate | cytosol | 2.6.1.42, 2.6.1.6 | 1265612.3.4144_18.peg | -
Valine-pyruvate aminotransferase, reversible | Pyruvate + L-valine <=> 3-methyl-2-oxobutanoate + L-alanine | cytosol | 2.6.1.66 | 1265612.3.1697.peg | -
Isoleucine Transaminase | 2-Oxoglutarate + L-isoleucine <=> 3-methyl-2-oxopentanoate + L-glutamate | cytosol | 2.6.1.42 | 1265612.3.4144_18.peg | -
2-oxoisovalerate dehydrogenase (acylating; 3-methyl-2-oxopentanoate) | 3-methyl-2-oxopentanoate + Coenzyme A + Nicotinamide adenine dinucleotide => 2-methylbutanoyl-CoA(4-) + Carbon dioxide + Nicotinamide adenine dinucleotide - reduced | cytosol | 1.2.1.25 | - | -
(S)-2-methylbutanoyl-CoA:oxygen 2,3-oxidoreductase | 2 2-methylbutanoyl-CoA(4-) + O2 => 2 2-methylcrotonoyl-CoA(4-) + 2 Water | cytosol | 1.3.8.1 | SA12_RS20645 | -
Leucine Transaminase | 2-Oxoglutarate + L-leucine <=> 4-methyl-2-oxopentanoate + L-glutamate | cytosol | 2.6.1.42, 2.6.1.6, 2.6.1.67 | 1265612.3.4144_18.peg | -
2-oxoisovalerate dehydrogenase (acylating; 4-methyl-2-oxopentaoate) | 4-methyl-2-oxopentanoate + Coenzyme A + Nicotinamide adenine dinucleotide <=> Carbon dioxide + Isovaleryl-CoA + Nicotinamide adenine dinucleotide - reduced | cytosol | 1.2.1.25 | - | -
3 hydroxyisobutyrate dehydrogenase | 3-hydroxy-2-methylpropanoate + Nicotinamide adenine dinucleotide => 2-methyl-3-oxopropanoate + proton + Nicotinamide adenine dinucleotide - reduced | cytosol | 1.1.1.31 | SA12_RS19735 or SA12_RS00600 | -
methylmalonate-semialdehyde dehydrogenase | 2-methyl-3-oxopropanoate + Coenzyme A + Nicotinamide adenine dinucleotide => Carbon dioxide + Nicotinamide adenine dinucleotide - reduced + Propanoyl-CoA | cytosol | 1.2.1.27 | SA12_RS21130 | -
(2R,3S)-3-methylmalate:NAD+ oxidoreductase | D-erythro-3-Methylmalate + Nicotinamide adenine dinucleotide => 2-Oxobutanoate + Carbon dioxide + Nicotinamide adenine dinucleotide - reduced | cytosol | - | 1265612.3.1139.peg | -
(S)-2-Aceto-2-hydroxybutanoate pyruvate-lyase (carboxylating) | 2-Oxobutanoate + Hydroxy ethyl Thiamin diphosphate <=> (S)-2-Aceto-2-hydroxybutanoate + Thiamine diphosphate | cytosol | 2.2.1.6 | 1265612.3.1142_6.peg or 1265612.3.1143_7.peg or 1265612.3.1556_6.peg or 1265612.3.1557_7.peg or 1265612.3.4145_7.peg or 1265612.3.4146_6.peg | -
(S)-2-Aceto-2-hydroxybutanoate isomerase | (S)-2-Aceto-2-hydroxybutanoate <=> (R)-3-Hydroxy-3-methyl-2-oxopentanoate | cytosol | 1.1.1.86, 5.4.99.3 | (WP_000024941.1 or SA12_RS20105) or (WP_000024941.1 or SA12_RS20105) | -
(R)-2,3-Dihydroxy-3-methylpentanoate:NADP+ oxidoreductase | (R)-2,3-Dihydroxy-3-methylpentanoate + Nicotinamide adenine dinucleotide phosphate <=> (R)-3-Hydroxy-3-methyl-2-oxopentanoate + proton + Nicotinamide adenine dinucleotide phosphate - reduced | cytosol | 1.1.1.86 | (SA12_RS20105 or WP_000024941.1) or (WP_000024941.1 or SA12_RS20105) | -
ketol-acid reductoisomerase (2-Acetolactate) | (S)-2-Aceto-2-hydroxybutanoate + proton + Nicotinamide adenine dinucleotide phosphate - reduced <=> (R)-2,3-Dihydroxy-3-methylpentanoate + Nicotinamide adenine dinucleotide phosphate | cytosol | 1.1.1.86 | 1265612.3.4138.peg | -
Dihydroxy-acid dehydratase (2,3-dihydroxy-3-methylpentanoate) | (R)-2,3-Dihydroxy-3-methylpentanoate => 3-methyl-2-oxopentanoate + Water | cytosol | 4.2.1.9 | 1265612.3.4143.peg | -
pyruvatethiamin diphosphate acetaldehydetransferase | proton + Pyruvate + Thiamine diphosphate => Carbon dioxide + Hydroxy ethyl Thiamin diphosphate | cytosol | 2.2.1.6 | SA12_RS00510 or ((SA12_RS05640 or SA12_RS07615 or WP_001563086.1 or SA12_RS20140) and (SA12_RS05635 or SA12_RS07610 or SA12_RS20145)) or SA12_RS05825 or WP_000168438.1 or SA12_RS00510 | -
2-Acetolactate pyruvate-lyase (carboxylating) | (S)-2-Acetolactate + Thiamine diphosphate <=> Hydroxy ethyl Thiamin diphosphate + Pyruvate | cytosol | 2.2.1.6 | 1265612.3.1142_6.peg or 1265612.3.1143_7.peg or 1265612.3.1556_6.peg or 1265612.3.1557_7.peg or 1265612.3.4145_7.peg or 1265612.3.4146_6.peg | -
acetolactate synthase | proton + 2 Pyruvate => (S)-2-Acetolactate + Carbon dioxide | cytosol | 2.2.1.6 | WP_000168438.1 | -
(S)-2-Acetolactate isomerase | (S)-2-Acetolactate <=> 2-Oxo-3-hydroxyisovalerate | cytosol | 5.4.99.3, 1.1.1.86 | 1265612.3.4138.peg | -
ketol-acid reductoisomerase (2,3-dihydroxy-3-methylbutanoate) | (R)-2,3-Dihydroxy-3-methylbutanoate + Nicotinamide adenine dinucleotide phosphate <=> 2-Oxo-3-hydroxyisovalerate + proton + Nicotinamide adenine dinucleotide phosphate - reduced | cytosol | 1.1.1.86 | 1265612.3.4138.peg | -
ketol-acid reductoisomerase (2,3-dihydroxy-3-methylbutanoate) | (R)-2,3-Dihydroxy-3-methylbutanoate + Nicotinamide adenine dinucleotide phosphate <=> (S)-2-Acetolactate + proton + Nicotinamide adenine dinucleotide phosphate - reduced | cytosol | 1.1.1.86 | 1265612.3.4138.peg | -
Lipoamide synthase | S-Acetyldihydrolipoamide + Thiamine diphosphate => Hydroxy ethyl Thiamin diphosphate + lipoamide | cytosol | 1.2.4.1 | SA12_RS05825 | -
3-isopropylmalate dehydrogenase (EC 1.1.1.85) | 3-Carboxy-2-hydroxy-4-methylpentanoate + Nicotinamide adenine dinucleotide <=> 3-Carboxy-4-methyl-2-oxopentanoate + proton + Nicotinamide adenine dinucleotide - reduced | cytosol | 1.1.1.85 | 1265612.3.1139.peg | -
2-Oxo-4-methyl-3-carboxypentanoate decarboxylation | 3-Carboxy-4-methyl-2-oxopentanoate + proton => 4-methyl-2-oxopentanoate + Carbon dioxide | cytosol | 1.1.1.85 | - | -
3-isopropylmalate dehydratase | 3-Carboxy-2-hydroxy-4-methylpentanoate <=> 2-Isopropylmaleate + Water | cytosol | 4.2.1.33 | 1265612.3.1137_16.peg or 1265612.3.1138_15.peg or 1265612.3.301_15.peg or 1265612.3.302_16.peg | -
2-isopropylmalate hydratase | 2-Isopropylmaleate + Water <=> 3-Carboxy-3-hydroxy-4-methylpentanoate | cytosol | 4.2.1.33 | 1265612.3.1137_16.peg or 1265612.3.1138_15.peg or 1265612.3.301_15.peg or 1265612.3.302_16.peg | -
2-Methylacetyl-CoA thiolase | 2-methylacetoacetyl-CoA(4-) + Coenzyme A => Acetyl-CoA + Propanoyl-CoA | cytosol | 2.3.1.16 | WP_001248128.1 or WP_000438781.1 or SA12_RS19740 or SA12_RS00595 | -
(2R,3S)-2-methylmalyl-CoA hydro-lyase (2-methylfumaryl-CoA-forming) | L-erythro-3-Methylmalyl-CoA <=> Water + proton + Mesaconyl-CoA | cytosol | - | SA12_RS19735 or SA12_RS00600 | -
methylmalonate-semialdehyde dehydrogenase (propanol) | Coenzyme A + Nicotinamide adenine dinucleotide + Propanal => proton + Nicotinamide adenine dinucleotide - reduced + Propanoyl-CoA | cytosol | 1.2.1.27 | SA12_RS17660 | -
methylmalonate-semialdehyde dehydrogenase (malonic semialdehyde) | Coenzyme A + 3-oxopropanoate + Nicotinamide adenine dinucleotide => Acetyl-CoA + Carbon dioxide + Nicotinamide adenine dinucleotide - reduced | cytosol | 1.2.1.27 | SA12_RS21130 | -
L-Valine carboxy-lyase | proton + L-valine <=> Carbon dioxide + Isobutylamine | cytosol | - | WP_000992186.1 | -

Subsystem: Valine, leucine, and isoleucine metabolism